Cardiolipin Biosynthesis CL(18:1(9Z)/18:1(11Z)/18:1(9Z)/20:4(5Z,8Z,11Z,14Z)) (SMP0094457, PW095478)

Organism: Rattus norvegicus
Category: Metabolic

Description
Cardiolipin (CL) is an important component of the inner mitochondrial membrane where it constitutes about 20% of the total lipid composition. It is essential for the optimal function of numerous enzymes that are involved in mitochondrial energy metabolism (Wikipedia). Cardiolipin biosynthesis occurs mainly in the mitochondria, but there also exists an alternative synthesis route for CDP-diacylglycerol that takes place in the endoplasmic reticulum. This second route may supplement this pathway. All membrane-localized enzymes are coloured dark green in the image. First, dihydroxyacetone phosphate (or glycerone phosphate) from glycolysis is used by the cytosolic enzyme glycerol-3-phosphate dehydrogenase [NAD(+)] to synthesize sn-glycerol 3-phosphate. Second, the mitochondrial outer membrane enzyme glycerol-3-phosphate acyltransferase esterifies an acyl-group to the sn-1 position of sn-glycerol 3-phosphate to form 1-acyl-sn-glycerol 3-phosphate (lysophosphatidic acid or LPA). Third, the enzyme 1-acyl-sn-glycerol-3-phosphate acyltransferase converts LPA into phosphatidic acid (PA or 1,2-diacyl-sn-glycerol 3-phosphate) by esterifying an acyl-group to the sn-2 position of the glycerol backbone. PA is then transferred to the inner mitochondrial membrane to continue cardiolipin synthesis. Fourth, magnesium-dependent phosphatidate cytidylyltransferase catalyzes the conversion of PA into CDP-diacylglycerol. Fifth, CDP-diacylglycerol--glycerol-3-phosphate 3-phosphatidyltransferase synthesizes phosphatidylglycerophosphate (PGP). Sixth, phosphatidylglycerophosphatase and protein-tyrosine phosphatase dephosphorylates PGP to form phosphatidylglycerol (PG). Last, cardiolipin synthase catalyzes the synthesis of cardiolipin by transferring a phosphatidyl group from a second CDP-diacylglycerol to PG. It requires a divalent metal cation cofactor.

Proteins
Phosphatidate cytidylyltransferase (Cds2, G3V8W2); Phosphatidylglycerophosphatase and protein-tyrosine phosphatase 1 (Ptpmt1, G3V7B6); CDP-diacylglycerol--glycerol-3-phosphate 3-phosphatidyltransferase (Pgs1, D4A5W8); Cardiolipin synthase (CMP-forming) (Crls1, Q5U2V5); Glycerol-3-phosphate dehydrogenase [NAD(+)] (Gpd1l, D3ZAP9); Glycerol-3-phosphate acyltransferase 2, mitochondrial (Gpat2, D3ZI76); 1-acylglycerol-3-phosphate O-acyltransferase 1

Metabolites
CDP-DG(18:1(9Z)/18:1(11Z)); CDP-DG(18:1(9Z)/20:4(5Z,8Z,11Z,14Z)); CL(18:1(9Z)/18:1(11Z)/18:1(9Z)/20:4(5Z,8Z,11Z,14Z)); Coenzyme A; Cytidine monophosphate; Cytidine triphosphate; Dihydroxyacetone phosphate; Glycerol 3-phosphate; Hydrogen Ion; LPA(18:1(9Z)/0:0); NAD; NADH; Oleoyl-CoA; PA(18:1(9Z)/18:1(11Z)); PG(18:1(9Z)/18:1(11Z)); PGP(18:1(9Z)/18:1(11Z)); Phosphate; Pyrophosphate; Water; cis-Vaccenoyl-CoA

Steps
1. NADH + Dihydroxyacetone phosphate + Hydrogen Ion => NAD + Glycerol 3-phosphate; enzyme: Glycerol-3-phosphate dehydrogenase [NAD(+)], cytoplasmic (Gpd1l)
2. Oleoyl-CoA + Glycerol 3-phosphate => Coenzyme A + LPA(18:1(9Z)/0:0); enzyme: Glycerol-3-phosphate acyltransferase 2, mitochondrial (Gpat2)
3. LPA(18:1(9Z)/0:0) + cis-Vaccenoyl-CoA => Coenzyme A + PA(18:1(9Z)/18:1(11Z)); enzyme: 1-acylglycerol-3-phosphate O-acyltransferase 1
4. Transport: PA(18:1(9Z)/18:1(11Z)) [Mitochondrial Outer Membrane] => PA(18:1(9Z)/18:1(11Z)) [Mitochondrial Inner Membrane]
5. Cytidine triphosphate + PA(18:1(9Z)/18:1(11Z)) => CDP-DG(18:1(9Z)/18:1(11Z)) + Pyrophosphate; enzyme: Phosphatidate cytidylyltransferase (Cds2); EC 2.7.7.41
6. CDP-DG(18:1(9Z)/18:1(11Z)) + Glycerol 3-phosphate => Cytidine monophosphate + PGP(18:1(9Z)/18:1(11Z)); enzyme: CDP-diacylglycerol--glycerol-3-phosphate 3-phosphatidyltransferase (Pgs1); EC 2.7.8.5
7. Water + PGP(18:1(9Z)/18:1(11Z)) => PG(18:1(9Z)/18:1(11Z)) + Phosphate; enzyme: Phosphatidylglycerophosphatase and protein-tyrosine phosphatase 1 (Ptpmt1)
8. PG(18:1(9Z)/18:1(11Z)) + CDP-DG(18:1(9Z)/20:4(5Z,8Z,11Z,14Z)) => Cytidine monophosphate + CL(18:1(9Z)/18:1(11Z)/18:1(9Z)/20:4(5Z,8Z,11Z,14Z)); enzyme: Cardiolipin synthase (CMP-forming) (Crls1)

Linked pathways
Glycolysis via Dihydroxyacetone phosphate